Transport, periplasmatic in Salmonella enterica subsp enterica serovar Paratyphi A str ATCC 9150 (part 2 of 2)
Subsystem of AGORA2 Salmonella enterica subsp enterica serovar Paratyphi A str ATCC 9150, a genome-scale metabolic model of Salmonella enterica subsp enterica serovar Paratyphi A str ATCC 9150, version 2.01. It holds 429 reactions.

reaction | equation | compartment | EC | gene rule | PMID
glycerol-3-phosphate transport in via proton symport irreversible, periplasmatic | Glycerol 3-phosphate [periplasm] + proton [periplasm] → Glycerol 3-phosphate [cytosol] + proton [cytosol] | several | - | - | -
Gly-Cys diffusion extracellular to periplasm | Gly-Cys [extracellular space] ⇌ Gly-Cys [periplasm] | several | - | - | -
Gly-Cys ABC transporter, periplasmatic | ATP [cytosol] + Gly-Cys [periplasm] + Water [cytosol] → ADP [cytosol] + Gly-Cys [cytosol] + proton [cytosol] + hydrogenphosphate [cytosol] | several | - | - | -
Glycerol diffusion extracellular to periplasm | Glycerol [extracellular space] ⇌ Glycerol [periplasm] | several | - | - | -
Glycerol Transport via Channel, periplasmatic | Glycerol [cytosol] ⇌ Glycerol [periplasm] | several | - | - | -
Glycyl-L-glutamine diffusion extracellular to periplasm | Glycyl-L-glutamine [extracellular space] ⇌ Glycyl-L-glutamine [periplasm] | several | - | - | -
Glycyl-L-glutamine transport via ABC system, periplasmatic | ATP [cytosol] + Glycyl-L-glutamine [periplasm] + Water [cytosol] → ADP [cytosol] + Glycyl-L-glutamine [cytosol] + proton [cytosol] + hydrogenphosphate [cytosol] | several | - | - | -
Glycyl-L-glutamate diffusion extracellular to periplasm | Glycyl-L-glutamate [extracellular space] ⇌ Glycyl-L-glutamate [periplasm] | several | - | - | -
Glycyl-L-glutamate transport via ABC system, periplasmatic | ATP [cytosol] + Glycyl-L-glutamate [periplasm] + Water [cytosol] → ADP [cytosol] + Glycyl-L-glutamate [cytosol] + proton [cytosol] + hydrogenphosphate [cytosol] | several | - | - | -
Glycylleucine diffusion extracellular to periplasm | Glycylleucine [extracellular space] ⇌ Glycylleucine [periplasm] | several | - | - | -
Transport of Glycylleucine by the Apical Pept1 Amino Acid Transporters, periplasmatic | Glycylleucine [periplasm] + proton [periplasm] → Glycylleucine [cytosol] + proton [cytosol] | several | - | - | -
Glycyl-L-methionine diffusion extracellular to periplasm | Glycyl-L-methionine [extracellular space] ⇌ Glycyl-L-methionine [periplasm] | several | - | - | -
Glycyl-L-methionine transport via ABC system, periplasmatic | ATP [cytosol] + Glycyl-L-methionine [periplasm] + Water [cytosol] → ADP [cytosol] + Glycyl-L-methionine [cytosol] + proton [cytosol] + hydrogenphosphate [cytosol] | several | - | - | -
Glycylphenylalanine diffusion extracellular to periplasm | Glycylphenylalanine [extracellular space] ⇌ Glycylphenylalanine [periplasm] | several | - | - | -
Glycyl-L-phenylalanine transport via ABC system, periplasmatic | ATP [cytosol] + Glycylphenylalanine [periplasm] + Water [cytosol] → ADP [cytosol] + Glycylphenylalanine [cytosol] + proton [cytosol] + hydrogenphosphate [cytosol] | several | - | - | -
Glycylproline diffusion extracellular to periplasm | Glycylproline [extracellular space] ⇌ Glycylproline [periplasm] | several | - | - | -
Glycyl-L-proline transport via ABC system, periplasmatic | ATP [cytosol] + Glycylproline [periplasm] + Water [cytosol] → ADP [cytosol] + Glycylproline [cytosol] + proton [cytosol] + hydrogenphosphate [cytosol] | several | - | - | -
Glycyl-L-tyrosine diffusion extracellular to periplasm | Glycyl-L-tyrosine [extracellular space] ⇌ Glycyl-L-tyrosine [periplasm] | several | - | - | -
Glycyl-L-tyrosine transport via ABC system, periplasmatic | ATP [cytosol] + Glycyl-L-tyrosine [periplasm] + Water [cytosol] → ADP [cytosol] + Glycyl-L-tyrosine [cytosol] + proton [cytosol] + hydrogenphosphate [cytosol] | several | - | - | -
Glycine diffusion extracellular to periplasm | Glycine [extracellular space] ⇌ Glycine [periplasm] | several | - | - | -
Glycine Reversible Transport via Proton Symport, periplasmatic | Glycine [periplasm] + proton [periplasm] ⇌ Glycine [cytosol] + proton [cytosol] | several | - | - | -
Guanosine diffusion extracellular to periplasm | Guanosine [extracellular space] ⇌ Guanosine [periplasm] | several | - | - | -
Guanosine Transport in via Proton Symport Reversible, periplasmatic | Guanosine [periplasm] + proton [periplasm] ⇌ Guanosine [cytosol] + proton [cytosol] | several | - | - | -
Water diffusion extracellular to periplasm | Water [extracellular space] ⇌ Water [periplasm] | several | - | - | -
H2O Transport via Diffusion, periplasmatic | Water [periplasm] ⇌ Water [cytosol] | several | - | - | -
Hydrogen sulfide diffusion extracellular to periplasm | Hydrogen sulfide [extracellular space] ⇌ Hydrogen sulfide [periplasm] | several | - | - | -
h2s transport (diffusion), periplasmatic | Hydrogen sulfide [periplasm] ⇌ Hydrogen sulfide [cytosol] | several | - | - | -
Hexadecanoate (n-C16:0) diffusion extracellular to periplasm | Hexadecanoate (n-C16:0) [extracellular space] ⇌ Hexadecanoate (n-C16:0) [periplasm] | several | - | - | -
Hexadecanoate transport via proton symport, periplasmatic | proton [periplasm] + Hexadecanoate (n-C16:0) [periplasm] → proton [cytosol] + Hexadecanoate (n-C16:0) [cytosol] | several | - | - | -
Mercury (Hg+2) ABC transporter, periplasmatic | ATP [cytosol] + Water [cytosol] + Hg2+ [cytosol] → ADP [cytosol] + proton [cytosol] + Hg2+ [periplasm] + hydrogenphosphate [cytosol] | several | - | - | -
Hg2+ diffusion extracellular to periplasm | Hg2+ [extracellular space] ⇌ Hg2+ [periplasm] | several | - | - | -
L-histidine diffusion extracellular to periplasm | L-histidine [extracellular space] ⇌ L-histidine [periplasm] | several | - | - | -
Transport of L-Histidine by Y+ Transporter, periplasmatic | L-histidine [cytosol] ⇌ L-histidine [periplasm] | several | - | - | -
L-histidine transport via ABC system, periplasmatic | ATP [cytosol] + Water [cytosol] + L-histidine [periplasm] → ADP [cytosol] + proton [cytosol] + L-histidine [cytosol] + hydrogenphosphate [cytosol] | several | 3.6.3.21 | - | -
L histidine transport in via proton symport, periplasmatic | proton [periplasm] + L-histidine [periplasm] → proton [cytosol] + L-histidine [cytosol] | several | - | - | -
Hypoxanthine diffusion extracellular to periplasm | Hypoxanthine [extracellular space] ⇌ Hypoxanthine [periplasm] | several | - | - | -
Hypoxanthine transport irreversible, periplasmatic | Hypoxanthine [periplasm] → Hypoxanthine [cytosol] | several | - | - | -
proton diffusion extracellular to periplasm | proton [extracellular space] ⇌ proton [periplasm] | several | - | - | -
L-Idonate diffusion extracellular to periplasm | L-Idonate [extracellular space] ⇌ L-Idonate [periplasm] | several | - | - | -
L-idonate transport via proton symport, reversible, periplasmatic | proton [periplasm] + L-Idonate [periplasm] ⇌ proton [cytosol] + L-Idonate [cytosol] | several | 3.6.3 | - | -
L-isoleucine diffusion extracellular to periplasm | L-isoleucine [extracellular space] ⇌ L-isoleucine [periplasm] | several | - | - | -
L-isoleucine transport via ABC system, periplasmatic | ATP [cytosol] + Water [cytosol] + L-isoleucine [periplasm] → ADP [cytosol] + proton [cytosol] + L-isoleucine [cytosol] + hydrogenphosphate [cytosol] | several | - | - | -
L-isoleucine reversible transport via proton symport, periplasmatic | proton [periplasm] + L-isoleucine [periplasm] ⇌ proton [cytosol] + L-isoleucine [cytosol] | several | - | - | -
Inosine diffusion extracellular to periplasm | Inosine [extracellular space] ⇌ Inosine [periplasm] | several | - | - | -
Inosine Transport in via Proton Symport, Reversible, periplasmatic | proton [periplasm] + Inosine [periplasm] ⇌ proton [cytosol] + Inosine [cytosol] | several | - | - | -
Isoniazid diffusion extracellular to periplasm | Isoniazid [extracellular space] ⇌ Isoniazid [periplasm] | several | - | - | -
Isoniazid permease, periplasmatic | Isoniazid [periplasm] ⇌ Isoniazid [cytosol] | several | - | - | -
potassium diffusion extracellular to periplasm | potassium [extracellular space] ⇌ potassium [periplasm] | several | - | - | -
potassium transport via uniport reversible (facilitated diffusion), periplasmatic | potassium [periplasm] ⇌ potassium [cytosol] | several | - | - | -
potassium proton antiporter irreversible, periplasmatic | proton [periplasm] + potassium [cytosol] → proton [cytosol] + potassium [periplasm] | several | - | - | -
D-lactate diffusion extracellular to periplasm | D-lactate [extracellular space] ⇌ D-lactate [periplasm] | several | - | - | -
D-Lactate Transport via Proton Symport, periplasmatic | proton [periplasm] + D-lactate [periplasm] ⇌ proton [cytosol] + D-lactate [cytosol] | several | - | - | -
L-lactate diffusion extracellular to periplasm | L-lactate [extracellular space] ⇌ L-lactate [periplasm] | several | - | - | -
L-Lactate Reversible Transport via Proton Symport, periplasmatic | proton [periplasm] + L-lactate [periplasm] ⇌ proton [cytosol] + L-lactate [cytosol] | several | - | - | -
L-leucine diffusion extracellular to periplasm | L-leucine [extracellular space] ⇌ L-leucine [periplasm] | several | - | - | -
L-leucine transport via ABC system, periplasmatic | ATP [cytosol] + Water [cytosol] + L-leucine [periplasm] → ADP [cytosol] + proton [cytosol] + L-leucine [cytosol] + hydrogenphosphate [cytosol] | several | - | - | -
L-leucine reversible transport via proton symport, periplasmatic | proton [periplasm] + L-leucine [periplasm] ⇌ proton [cytosol] + L-leucine [cytosol] | several | - | - | -
Glycodeoxycholic Acid diffusion extracellular to periplasm | Glycodeoxycholic Acid [extracellular space] ⇌ Glycodeoxycholic Acid [periplasm] | several | - | - | -
Maltohexaose diffusion extracellular to periplasm | Maltohexaose [extracellular space] ⇌ Maltohexaose [periplasm] | several | - | - | -
maltohexaose transport via ABC system, periplasmatic | ATP [cytosol] + Water [cytosol] + Maltohexaose [periplasm] → ADP [cytosol] + proton [cytosol] + Maltohexaose [cytosol] + hydrogenphosphate [cytosol] | several | - | - | -
maltotriose diffusion extracellular to periplasm | maltotriose [extracellular space] ⇌ maltotriose [periplasm] | several | - | - | -
Maltotriose transport via ABC system, periplasmatic | ATP [cytosol] + Water [cytosol] + maltotriose [periplasm] → ADP [cytosol] + proton [cytosol] + maltotriose [cytosol] + hydrogenphosphate [cytosol] | several | 3.6.3 | - | -
Maltose diffusion extracellular to periplasm | Maltose [extracellular space] ⇌ Maltose [periplasm] | several | - | - | -
maltose transport via ABC system, periplasmatic | ATP [cytosol] + Water [cytosol] + Maltose [periplasm] → ADP [cytosol] + proton [cytosol] + Maltose [cytosol] + hydrogenphosphate [cytosol] | several | 3.6.3.19 | - | -
maltose transport via PEP:Pyr PTS, periplasmatic | Maltose [periplasm] + Phosphoenolpyruvate [cytosol] → Maltose 6-phosphate [cytosol] + Pyruvate [cytosol] | several | - | - | -
(S)-malate(2-) diffusion extracellular to periplasm | L-malate [extracellular space] ⇌ L-malate [periplasm] | several | - | - | -
na1[c]/malate symporter, periplasmatic | L-malate [periplasm] + Sodium [periplasm] ⇌ L-malate [cytosol] + Sodium [cytosol] | several | - | - | -
L-malate reversible transport via proton symport, periplasmatic | proton [periplasm] + L-malate [periplasm] ⇌ proton [cytosol] + L-malate [cytosol] | several | - | - | -
Malate transport via proton symport (2 H), periplasmatic | 2 proton [periplasm] + L-malate [periplasm] → 2 proton [cytosol] + L-malate [cytosol] | several | - | - | -
mannotriose (beta-1,4) diffusion extracellular to periplasm | mannotriose (beta-1,4) [extracellular space] ⇌ mannotriose (beta-1,4) [periplasm] | several | - | - | -
mannotriose transport via ABC transporter, periplasmatic | ATP [cytosol] + Water [cytosol] + mannotriose (beta-1,4) [periplasm] → ADP [cytosol] + proton [cytosol] + mannotriose (beta-1,4) [cytosol] + hydrogenphosphate [cytosol] | several | - | - | -
D-Mannose diffusion extracellular to periplasm | D-Mannose [extracellular space] ⇌ D-Mannose [periplasm] | several | - | - | -
mannose transport via ABC transporter, periplasmatic | ATP [cytosol] + Water [cytosol] + D-Mannose [periplasm] → ADP [cytosol] + proton [cytosol] + D-Mannose [cytosol] + hydrogenphosphate [cytosol] | several | - | - | -
D-mannose transport via PEP:Pyr PTS, periplasmatic | D-Mannose [periplasm] + Phosphoenolpyruvate [cytosol] → D-Mannose 6-phosphate [cytosol] + Pyruvate [cytosol] | several | - | - | -
Melibiose diffusion extracellular to periplasm | Melibiose [extracellular space] ⇌ Melibiose [periplasm] | several | - | - | -
melibiose transport via ABC system (import), periplasmatic | ATP [cytosol] + Water [cytosol] + Melibiose [periplasm] → ADP [cytosol] + proton [cytosol] + Melibiose [cytosol] + hydrogenphosphate [cytosol] | several | - | - | -
Melibiose transport in via symport, reversible, periplasmatic | proton [periplasm] + Melibiose [periplasm] ⇌ proton [cytosol] + Melibiose [cytosol] | several | - | - | -
methanol diffusion extracellular to periplasm | methanol [extracellular space] ⇌ methanol [periplasm] | several | - | - | -
Methanol Diffusion, periplasmatic | methanol [periplasm] ⇌ methanol [cytosol] | several | - | - | -
L-methionyl-L-alanine diffusion extracellular to periplasm | L-methionyl-L-alanine [extracellular space] ⇌ L-methionyl-L-alanine [periplasm] | several | - | - | -
L-methionyl-L-alanine transport via ABC system, periplasmatic | ATP [cytosol] + Water [cytosol] + L-methionyl-L-alanine [periplasm] → ADP [cytosol] + proton [cytosol] + L-methionyl-L-alanine [cytosol] + hydrogenphosphate [cytosol] | several | - | - | -
L-methionine-R-sulfoxide diffusion extracellular to periplasm | L-methionine-R-sulfoxide [extracellular space] ⇌ L-methionine-R-sulfoxide [periplasm] | several | - | - | -
L-methionine R-oxide transport via ABC system, periplasmatic | ATP [cytosol] + Water [cytosol] + L-methionine-R-sulfoxide [periplasm] → ADP [cytosol] + proton [cytosol] + L-methionine-R-sulfoxide [cytosol] + hydrogenphosphate [cytosol] | several | - | - | -
L-Methionine Sulfoxide diffusion extracellular to periplasm | L-Methionine Sulfoxide [extracellular space] ⇌ L-Methionine Sulfoxide [periplasm] | several | - | - | -
L-methionine S-oxide transport via ABC system, periplasmatic | ATP [cytosol] + Water [cytosol] + L-Methionine Sulfoxide [periplasm] → ADP [cytosol] + proton [cytosol] + L-Methionine Sulfoxide [cytosol] + hydrogenphosphate [cytosol] | several | - | - | -
D-Methionine diffusion extracellular to periplasm | D-Methionine [extracellular space] ⇌ D-Methionine [periplasm] | several | - | - | -
D-methionine transport via ABC system, periplasmatic | ATP [cytosol] + Water [cytosol] + D-Methionine [periplasm] → ADP [cytosol] + proton [cytosol] + D-Methionine [cytosol] + hydrogenphosphate [cytosol] | several | - | - | -
L-methionine diffusion extracellular to periplasm | L-methionine [extracellular space] ⇌ L-methionine [periplasm] | several | - | - | -
L-methionine transport via ABC system, periplasmatic | ATP [cytosol] + Water [cytosol] + L-methionine [periplasm] → ADP [cytosol] + proton [cytosol] + L-methionine [cytosol] + hydrogenphosphate [cytosol] | several | - | - | -
magnesium diffusion extracellular to periplasm | magnesium [extracellular space] ⇌ magnesium [periplasm] | several | - | - | -
magnesium transport via ABC system, periplasmatic | ATP [cytosol] + Water [cytosol] + magnesium [periplasm] → ADP [cytosol] + proton [cytosol] + magnesium [cytosol] + hydrogenphosphate [cytosol] | several | - | - | -
magnesium transport in/out via permease (no H+), periplasmatic | magnesium [cytosol] ⇌ magnesium [periplasm] | several | - | - | -
Menaquinone Secretion/ Uptake (Menaquinone 8), periplasmatic | Menaquinone 8 [cytosol] ⇌ Menaquinone 8 [periplasm] | several | - | - | -
Menaquinone 8 diffusion extracellular to periplasm | Menaquinone 8 [extracellular space] ⇌ Menaquinone 8 [periplasm] | several | - | - | -
Mn2+ diffusion extracellular to periplasm | Mn2+ [extracellular space] ⇌ Mn2+ [periplasm] | several | - | - | -
manganese transport via ABC system, periplasmatic | ATP [cytosol] + Water [cytosol] + Mn2+ [periplasm] → ADP [cytosol] + proton [cytosol] + Mn2+ [cytosol] + hydrogenphosphate [cytosol] | several | - | - | -
manganese transport in via proton symport, periplasmatic | proton [periplasm] + Mn2+ [periplasm] → proton [cytosol] + Mn2+ [cytosol] | several | - | - | -
D-Mannitol diffusion extracellular to periplasm | D-Mannitol [extracellular space] ⇌ D-Mannitol [periplasm] | several | - | - | -
mannitol transport via PEP:Pyr PTS, periplasmatic | D-Mannitol [periplasm] + Phosphoenolpyruvate [cytosol] → D-Mannitol 1-phosphate [cytosol] + Pyruvate [cytosol] | several | - | - | -
Sodium diffusion extracellular to periplasm | Sodium [extracellular space] ⇌ Sodium [periplasm] | several | - | - | -
sodium transport out via proton antiport, periplasmatic | proton [periplasm] + Sodium [cytosol] → proton [cytosol] + Sodium [periplasm] | several | - | - | -
Nitrosochloramphenicol diffusion extracellular to periplasm | Nitrosochloramphenicol [extracellular space] ⇌ Nitrosochloramphenicol [periplasm] | several | - | - | -
Transport of Ammonium ion, periplasmatic | Ammonium [periplasm] ⇌ Ammonium [cytosol] | several | - | - | -
Ammonium diffusion extracellular to periplasm | Ammonium [extracellular space] ⇌ Ammonium [periplasm] | several | - | - | -
nickel diffusion extracellular to periplasm | nickel [extracellular space] ⇌ nickel [periplasm] | several | - | - | -
nickel transport via ABC system, periplasmatic | ATP [cytosol] + Water [cytosol] + nickel [periplasm] → ADP [cytosol] + proton [cytosol] + nickel [cytosol] + hydrogenphosphate [cytosol] | several | - | - | -
NMN diffusion extracellular to periplasm | NMN [extracellular space] ⇌ NMN [periplasm] | several | - | - | -
NMN permease, periplasmatic | NMN [periplasm] → NMN [cytosol] | several | - | - | -
Nitrite diffusion extracellular to periplasm | Nitrite [extracellular space] ⇌ Nitrite [periplasm] | several | - | - | -
nitrite transport in via proton symport, irreversible, periplasmatic | proton [periplasm] + Nitrite [periplasm] → proton [cytosol] + Nitrite [cytosol] | several | - | - | -
nitrate transport in via nitrite antiport, periplasmatic | Nitrite [cytosol] + Nitrate [periplasm] → Nitrite [periplasm] + Nitrate [cytosol] | several | - | - | -
Nitrate diffusion extracellular to periplasm | Nitrate [extracellular space] ⇌ Nitrate [periplasm] | several | - | - | -
nitrate transport in via proton symport, periplasmatic | proton [periplasm] + Nitrate [periplasm] → proton [cytosol] + Nitrate [cytosol] | several | - | - | -
Nitrazepam, Benzalin, Neozepam diffusion extracellular to periplasm | Nitrazepam, Benzalin, Neozepam [extracellular space] ⇌ Nitrazepam, Benzalin, Neozepam [periplasm] | several | - | - | -
O2 transport in via diffusion, periplasmatic | O2 [periplasm] → O2 [cytosol] | several | - | - | -
O2 diffusion extracellular to periplasm | O2 [extracellular space] ⇌ O2 [periplasm] | several | - | - | -
Oxaloacetate diffusion extracellular to periplasm | Oxaloacetate [extracellular space] ⇌ Oxaloacetate [periplasm] | several | 5.3.2.2 | - | -
Oxaloacetate transport in via proton symport reversible, periplasmatic | proton [periplasm] + Oxaloacetate [periplasm] ⇌ proton [cytosol] + Oxaloacetate [cytosol] | several | - | - | -
octadecanoate (n-C18:0) diffusion extracellular to periplasm | octadecanoate (n-C18:0) [extracellular space] ⇌ octadecanoate (n-C18:0) [periplasm] | several | - | - | -
Octadecanoate transport via proton symport, periplasmatic | proton [periplasm] + octadecanoate (n-C18:0) [periplasm] → proton [cytosol] + octadecanoate (n-C18:0) [cytosol] | several | - | - | -
Oxalate secretion by diffusion, periplasmatic | oxalate(2-) [cytosol] → oxalate(2-) [periplasm] | several | - | - | -
oxalate(2-) diffusion extracellular to periplasm | oxalate(2-) [extracellular space] ⇌ oxalate(2-) [periplasm] | several | - | - | -
Lead diffusion extracellular to periplasm | Lead [extracellular space] ⇌ Lead [periplasm] | several | - | - | -
Lead (Pb+2) ABC transporter, periplasmatic | ATP [cytosol] + Water [cytosol] + Lead [cytosol] → ADP [cytosol] + proton [cytosol] + Lead [periplasm] + hydrogenphosphate [cytosol] | several | - | - | -
p-Cresol diffusion extracellular to periplasm | p-Cresol [extracellular space] ⇌ p-Cresol [periplasm] | several | - | - | -
p-cresol transport via proton symport, periplasmatic | proton [periplasm] + p-Cresol [periplasm] ⇌ proton [cytosol] + p-Cresol [cytosol] | several | - | - | -
Protoheme diffusion extracellular to periplasm | Protoheme [extracellular space] ⇌ Protoheme [periplasm] | several | - | - | -
Heme transport via ABC system, periplasmatic | ATP [cytosol] + Water [cytosol] + Protoheme [periplasm] → ADP [cytosol] + proton [cytosol] + Protoheme [cytosol] + hydrogenphosphate [cytosol] | several | - | - | -
L-phenylalanine diffusion extracellular to periplasm | L-phenylalanine [extracellular space] ⇌ L-phenylalanine [periplasm] | several | - | - | -
L-phenylalanine transport via proton symport, periplasmatic | proton [periplasm] + L-phenylalanine [periplasm] → proton [cytosol] + L-phenylalanine [cytosol] | several | - | - | -
Transport of L-Phenylalanine  via Diffusion, periplasmatic | L-phenylalanine [periplasm] ⇌ L-phenylalanine [cytosol] | several | - | - | -
Pimelate diffusion extracellular to periplasm | Pimelate [extracellular space] ⇌ Pimelate [periplasm] | several | - | - | -
pimelate transport via diffusion, reversible, periplasmatic | Pimelate [periplasm] ⇌ Pimelate [cytosol] | several | - | - | -
phosphate transport via ABC system, periplasmatic | ATP [cytosol] + Water [cytosol] + hydrogenphosphate [periplasm] → ADP [cytosol] + proton [cytosol] + 2 hydrogenphosphate [cytosol] | several | - | - | -
PIt6b irreversible, periplasmatic | proton [periplasm] + hydrogenphosphate [periplasm] → proton [cytosol] + hydrogenphosphate [cytosol] | several | - | - | -
PIt7ir, periplasmatic | 3 Sodium [periplasm] + hydrogenphosphate [periplasm] → 3 Sodium [cytosol] + hydrogenphosphate [cytosol] | several | - | - | -
hydrogenphosphate diffusion extracellular to periplasm | hydrogenphosphate [extracellular space] ⇌ hydrogenphosphate [periplasm] | several | - | - | -
(R)-Pantothenate diffusion extracellular to periplasm | (R)-Pantothenate [extracellular space] ⇌ (R)-Pantothenate [periplasm] | several | - | - | -
Pantothenate sodium symporter, periplasmatic | Sodium [periplasm] + (R)-Pantothenate [periplasm] → Sodium [cytosol] + (R)-Pantothenate [cytosol] | several | - | - | -
Propionate transport via proton symport reversible, periplasmatic | proton [cytosol] + Propionate [cytosol] ⇌ proton [periplasm] + Propionate [periplasm] | several | - | - | -
propionate diffusion extracellular to periplasm | Propionate [extracellular space] ⇌ Propionate [periplasm] | several | - | - | -
Diphosphate exporter, periplasmatic | Diphosphate [cytosol] → Diphosphate [periplasm] | several | - | - | -
Diphosphate diffusion extracellular to periplasm | Diphosphate [extracellular space] ⇌ Diphosphate [periplasm] | several | - | - | -
Phenylpropanoate diffusion extracellular to periplasm | Phenylpropanoate [extracellular space] ⇌ Phenylpropanoate [periplasm] | several | - | - | -
3-phenylpropionate transport via proton symport, reversible, periplasmatic | proton [periplasm] + Phenylpropanoate [periplasm] ⇌ proton [cytosol] + Phenylpropanoate [cytosol] | several | - | - | -
L-proline diffusion extracellular to periplasm | L-proline [extracellular space] ⇌ L-proline [periplasm] | several | - | - | -
Transport of Proline via Pat4, periplasmatic | L-proline [periplasm] ⇌ L-proline [cytosol] | several | - | - | -
L-proline transport via ABC system, periplasmatic | ATP [cytosol] + Water [cytosol] + L-proline [periplasm] → ADP [cytosol] + proton [cytosol] + hydrogenphosphate [cytosol] + L-proline [cytosol] | several | - | - | -
L proline transport in via proton symport, periplasmatic | proton [periplasm] + L-proline [periplasm] → proton [cytosol] + L-proline [cytosol] | several | - | - | -
Na+/Proline-L Symporter, periplasmatic | Sodium [periplasm] + L-proline [periplasm] → Sodium [cytosol] + L-proline [cytosol] | several | - | - | -
Putrescine diffusion extracellular to periplasm | Putrescine [extracellular space] ⇌ Putrescine [periplasm] | several | - | - | -
Putrescine-ABC transport, periplasmatic | ATP [cytosol] + Water [cytosol] + Putrescine [periplasm] → ADP [cytosol] + proton [cytosol] + hydrogenphosphate [cytosol] + Putrescine [cytosol] | several | 3.6.3.31 | - | -
putrescine transport in via proton symport, periplasmatic | proton [periplasm] + Putrescine [periplasm] → proton [cytosol] + Putrescine [cytosol] | several | - | - | -
pyruvate diffusion extracellular to periplasm | Pyruvate [extracellular space] ⇌ Pyruvate [periplasm] | several | - | - | -
D-ribose diffusion extracellular to periplasm | D-ribose [extracellular space] ⇌ D-ribose [periplasm] | several | - | - | -
D-ribose transport via ABC system, periplasmatic | ATP [cytosol] + Water [cytosol] + D-ribose [periplasm] → ADP [cytosol] + proton [cytosol] + hydrogenphosphate [cytosol] + D-ribose [cytosol] | several | 3.6.3.17 | - | -
D-ribose transport out via ABC system, periplasmatic | ATP [cytosol] + Water [cytosol] + D-ribose [cytosol] → ADP [cytosol] + proton [cytosol] + hydrogenphosphate [cytosol] + D-ribose [periplasm] | several | - | - | -
L-Rhamnose diffusion extracellular to periplasm | L-Rhamnose [extracellular space] ⇌ L-Rhamnose [periplasm] | several | - | - | -
L-rhamnose transport via proton symport, periplasmatic | proton [periplasm] + L-Rhamnose [periplasm] ⇌ proton [cytosol] + L-Rhamnose [cytosol] | several | - | - | -
Salicin diffusion extracellular to periplasm | Salicin [extracellular space] ⇌ Salicin [periplasm] | several | - | - | -
salicin transport via PEP:Pyr PTS, periplasmatic | Phosphoenolpyruvate [cytosol] + Salicin [periplasm] → Pyruvate [cytosol] + Salicin 6-phosphate [cytosol] | several | - | - | -
D-glucitol diffusion extracellular to periplasm | D-glucitol [extracellular space] ⇌ D-glucitol [periplasm] | several | - | - | -
D sorbitol transport via PEPPyr PTS, periplasmatic | Phosphoenolpyruvate [cytosol] + D-glucitol [periplasm] → Pyruvate [cytosol] + D-Sorbitol 6-phosphate [cytosol] | several | - | - | -
D sorbitol transport in via proton symport, periplasmatic | proton [periplasm] + D-glucitol [periplasm] ⇌ proton [cytosol] + D-glucitol [cytosol] | several | - | - | -
selenite diffusion extracellular to periplasm | selenite [extracellular space] ⇌ selenite [periplasm] | several | - | - | -
selenate diffusion extracellular to periplasm | selenate [extracellular space] ⇌ selenate [periplasm] | several | - | - | -
D-serine diffusion extracellular to periplasm | D-serine [extracellular space] ⇌ D-serine [periplasm] | several | - | - | -
d_Serine transport via proton symport, periplasmatic | proton [periplasm] + D-serine [periplasm] ⇌ proton [cytosol] + D-serine [cytosol] | several | - | - | -
L-serine diffusion extracellular to periplasm | L-serine [extracellular space] ⇌ L-serine [periplasm] | several | - | - | -
Major Facilitator (Mfs) Tcdb:2.A.18.8.1, periplasmatic | proton [periplasm] + L-serine [periplasm] → proton [cytosol] + L-serine [cytosol] | several | - | - | -
Major Facilitator (Mfs) Tcdb:2.A.1.44.1, periplasmatic | L-serine [periplasm] ⇌ L-serine [cytosol] | several | - | - | -
Siroheme diffusion extracellular to periplasm | Siroheme [extracellular space] ⇌ Siroheme [periplasm] | several | - | - | -
Siroheme transport via ABC system, periplasmatic | ATP [cytosol] + Water [cytosol] + Siroheme [periplasm] → ADP [cytosol] + proton [cytosol] + hydrogenphosphate [cytosol] + Siroheme [cytosol] | several | - | - | -
sulfate diffusion extracellular to periplasm | sulfate [extracellular space] ⇌ sulfate [periplasm] | several | - | - | -
sulfate transport via ABC system, periplasmatic | ATP [cytosol] + Water [cytosol] + sulfate [periplasm] → ADP [cytosol] + proton [cytosol] + hydrogenphosphate [cytosol] + sulfate [cytosol] | several | 3.6.3.25 | - | -
Spermidine diffusion extracellular to periplasm | Spermidine [extracellular space] ⇌ Spermidine [periplasm] | several | - | - | -
spermidine transport via ABC system, periplasmatic | ATP [cytosol] + Water [cytosol] + Spermidine [periplasm] → ADP [cytosol] + proton [cytosol] + hydrogenphosphate [cytosol] + Spermidine [cytosol] | several | 3.6.3.31 | - | -
spermidine excretion (cytosol to extracellular), periplasmatic | Spermidine [cytosol] → Spermidine [periplasm] | several | - | - | -
Sucrose diffusion extracellular to periplasm | Sucrose [extracellular space] ⇌ Sucrose [periplasm] | several | - | - | -
sucrose transport via PEP:Pyr PTS, periplasmatic | Phosphoenolpyruvate [cytosol] + Sucrose [periplasm] → Pyruvate [cytosol] + Sucrose 6-phosphate [cytosol] | several | - | - | -
Taurine diffusion extracellular to periplasm | Taurine [extracellular space] ⇌ Taurine [periplasm] | several | - | - | -
Taurocholate diffusion extracellular to periplasm | taurocholate [extracellular space] ⇌ taurocholate [periplasm] | several | - | - | -
taurochenodeoxycholate diffusion extracellular to periplasm | taurochenodeoxycholate [extracellular space] ⇌ taurochenodeoxycholate [periplasm] | several | - | - | -
Taurodeoxycholic acid diffusion extracellular to periplasm | Taurodeoxycholic acid [extracellular space] ⇌ Taurodeoxycholic acid [periplasm] | several | - | - | -
Thiamin diffusion extracellular to periplasm | Thiamin [extracellular space] ⇌ Thiamin [periplasm] | several | - | - | -
thiamine transport via ABC system, periplasmatic | ATP [cytosol] + Water [cytosol] + Thiamin [periplasm] → ADP [cytosol] + proton [cytosol] + hydrogenphosphate [cytosol] + Thiamin [cytosol] | several | - | - | -
L-threonine diffusion extracellular to periplasm | L-threonine [extracellular space] ⇌ L-threonine [periplasm] | several | - | - | -
L-threonine reversible transport via proton symport, periplasmatic | proton [periplasm] + L-threonine [periplasm] ⇌ proton [cytosol] + L-threonine [cytosol] | several | - | - | -
Thymidine diffusion extracellular to periplasm | Thymidine [extracellular space] ⇌ Thymidine [periplasm] | several | - | - | -
Thymidine Transport in via Proton Symport Reversible, periplasmatic | proton [periplasm] + Thymidine [periplasm] ⇌ proton [cytosol] + Thymidine [cytosol] | several | - | - | -
Trimethylamine N-oxide diffusion extracellular to periplasm | Trimethylamine N-oxide [extracellular space] ⇌ Trimethylamine N-oxide [periplasm] | several | - | - | -
trimethylamine diffusion extracellular to periplasm | trimethylamine [extracellular space] ⇌ trimethylamine [periplasm] | several | - | - | -
Trehalose diffusion extracellular to periplasm | Trehalose [extracellular space] ⇌ Trehalose [periplasm] | several | - | - | -
trehalose transport via PEP:Pyr PTS, periplasmatic | Phosphoenolpyruvate [cytosol] + Trehalose [periplasm] → Pyruvate [cytosol] + alpha,alpha-Trehalose 6-phosphate [cytosol] | several | 2.7.1.69 | - | -
L-tryptophan diffusion extracellular to periplasm | L-tryptophan [extracellular space] ⇌ L-tryptophan [periplasm] | several | - | - | -
L-tryptophan reversible transport via proton symport, periplasmatic | proton [periplasm] + L-tryptophan [periplasm] ⇌ proton [cytosol] + L-tryptophan [cytosol] | several | - | - | -
thiosulfate(2-) diffusion extracellular to periplasm | thiosulfate(2-) [extracellular space] ⇌ thiosulfate(2-) [periplasm] | several | - | - | -
thiosulfate transport via ABC system, periplasmatic | ATP [cytosol] + Water [cytosol] + thiosulfate(2-) [periplasm] → ADP [cytosol] + proton [cytosol] + hydrogenphosphate [cytosol] + thiosulfate(2-) [cytosol] | several | 3.6.3.25 | - | -
tetradecanoate (n-C14:0) diffusion extracellular to periplasm | tetradecanoate (n-C14:0) [extracellular space] ⇌ tetradecanoate (n-C14:0) [periplasm] | several | - | - | -
Tetradecanoate transport via proton symport, periplasmatic | proton [periplasm] + tetradecanoate (n-C14:0) [periplasm] → proton [cytosol] + tetradecanoate (n-C14:0) [cytosol] | several | - | - | -
L-tyrosine diffusion extracellular to periplasm | L-tyrosine [extracellular space] ⇌ L-tyrosine [periplasm] | several | - | - | -
L-tyrosine reversible transport via proton symport, periplasmatic | proton [periplasm] + L-tyrosine [periplasm] ⇌ proton [cytosol] + L-tyrosine [cytosol] | several | - | - | -
uracil diffusion extracellular to periplasm | uracil [extracellular space] ⇌ uracil [periplasm] | several | - | - | -
uracil transport in via proton symport, periplasmatic | proton [periplasm] + uracil [periplasm] → proton [cytosol] + uracil [cytosol] | several | - | - | -
Urea diffusion extracellular to periplasm | Urea [extracellular space] ⇌ Urea [periplasm] | several | - | - | -
Urea Transport via Facilitate Diffusion, periplasmatic | Urea [periplasm] ⇌ Urea [cytosol] | several | - | - | -
Uridine diffusion extracellular to periplasm | Uridine [extracellular space] ⇌ Uridine [periplasm] | several | - | - | -
Uridine Transport in via Proton Symport Reversible, periplasmatic | proton [periplasm] + Uridine [periplasm] ⇌ proton [cytosol] + Uridine [cytosol] | several | - | - | -
L-valine diffusion extracellular to periplasm | L-valine [extracellular space] ⇌ L-valine [periplasm] | several | - | - | -
L-valine transport via ABC system, periplasmatic | ATP [cytosol] + Water [cytosol] + L-valine [periplasm] → ADP [cytosol] + proton [cytosol] + hydrogenphosphate [cytosol] + L-valine [cytosol] | several | - | - | -
L-valine reversible transport via proton symport, periplasmatic | proton [periplasm] + L-valine [periplasm] ⇌ proton [cytosol] + L-valine [cytosol] | several | - | - | -
Xanthine diffusion extracellular to periplasm | Xanthine [extracellular space] ⇌ Xanthine [periplasm] | several | - | - | -
xanthine transport in via proton symport, periplasmatic | proton [periplasm] + Xanthine [periplasm] → proton [cytosol] + Xanthine [cytosol] | several | - | - | -
aldehydo-D-xylose diffusion extracellular to periplasm | aldehydo-D-xylose [extracellular space] ⇌ aldehydo-D-xylose [periplasm] | several | - | - | -
D-xylose transport via ABC system, periplasmatic | ATP [cytosol] + Water [cytosol] + aldehydo-D-xylose [periplasm] → ADP [cytosol] + proton [cytosol] + hydrogenphosphate [cytosol] + aldehydo-D-xylose [cytosol] | several | - | - | -
D-Xylose Reversible Transport, periplasmatic | aldehydo-D-xylose [periplasm] ⇌ aldehydo-D-xylose [cytosol] | several | - | - | -
Zinc diffusion extracellular to periplasm | Zinc [extracellular space] ⇌ Zinc [periplasm] | several | - | - | -
zinc transport via ABC system, periplasmatic | ATP [cytosol] + Water [cytosol] + Zinc [periplasm] → ADP [cytosol] + proton [cytosol] + hydrogenphosphate [cytosol] + Zinc [cytosol] | several | 3.6.3.5 | - | -